AGORA2 Salmonella enterica subsp enterica serovar Paratyphi C strain: genome-scale metabolic model of Salmonella enterica subsp enterica serovar Paratyphi C strain (version 2.01)
AGORA2 reconstructs the metabolism of human-associated microbes: drafts from KBase/ModelSEED refined with the DEMETER pipeline (Heinken et al. 2023, PMID 36658342).

The model has 2351 reactions, 2130 metabolites and 1407 genes. Metabolites by compartment: cytosol 1712, extracellular space 209, periplasm 209.

Subsystems (reactions, genes):
- Transport, periplasmatic: 434, 0
- Exchange/demand reaction: 227, 110
- Glycerophospholipid metabolism: 202, 64
- Fatty acid synthesis: 131, 11
- Nucleotide interconversion: 85, 69
- Xenobiotics metabolism: 47, 39
- Arginine and proline metabolism: 45, 62
- Glycolysis/gluconeogenesis: 38, 60
- Cell wall biosynthesis: 38, 38
- Vitamin B12 metabolism: 36, 29
- Valine, leucine, and isoleucine metabolism: 35, 41
- Pyruvate metabolism: 34, 64
- Pentose phosphate pathway: 32, 47
- Reactions with no subsystem: 32, 22
- Lipopolysaccharide biosynthesis: 30, 29
- Methionine and cysteine metabolism: 29, 36
- Pentose and glucuronate interconversions: 28, 47
- Folate metabolism: 28, 30
- Fructose and mannose metabolism: 28, 59
- Ubiquinone and other terpenoid-quinone biosynthesis: 24, 20
- Tyrosine metabolism: 23, 33
- Pyrimidine synthesis: 23, 22
- Lysine metabolism: 22, 25
- Citric acid cycle: 22, 36
- Glycine, serine, alanine, and threonine metabolism: 22, 37
- Starch and sucrose metabolism: 22, 24
- Flavonoid, isoflavonoid, and polyphenol metabolism: 22, 21
- Phenylalanine metabolism: 21, 31
- Fatty acid oxidation: 20, 18
- Histidine metabolism: 20, 24
- Aminosugar metabolism: 19, 30
- NAD metabolism: 19, 27
- Terpenoid backbone biosynthesis: 19, 18
- Peptide metabolism: 18, 8
- Biotin metabolism: 17, 11
- Purine catabolism: 17, 22
- Miscellaneous: 17, 30
- Propanoate metabolism: 16, 38
- Pyrimidine catabolism: 16, 19
- Tryptophan metabolism: 16, 27
- Vitamin B6 metabolism: 15, 19
- Vitamin B2 metabolism: 15, 16
- Glutamate metabolism: 14, 18
- Thiamine metabolism: 14, 20
- Glyoxylate and dicarboxylate metabolism: 13, 34
- Glutathione metabolism: 13, 22
- Purine synthesis: 13, 14
- Alanine and aspartate metabolism: 13, 21
- CoA synthesis: 12, 12
- Drug metabolism: 12, 3
- Inositol phosphate metabolism: 12, 13
- Sulfur metabolism: 11, 20
- Galactose metabolism: 11, 18
- Beta-alanine metabolism: 9, 16
- Butanoate metabolism: 9, 9
- Heme synthesis: 9, 11
- Ascorbate and aldarate metabolism: 8, 11
- Aminobenzoate degradation: 8, 9
- Urea cycle: 8, 21
- Sphingolipid metabolism: 8, 8
- Others: 8, 12
- N-glycan degradation: 7, 8
- Plant polysaccharide degradation: 6, 4
- Nucleotide sugar metabolism: 6, 11
- Unassigned: 6, 20
- Methane metabolism: 5, 6
- Cholesterol metabolism: 5, 6
- O-glycan degradation: 5, 4
- Nucleotide salvage pathway: 4, 6
- Phenylpropanoid biosynthesis: 4, 2
- Steroid metabolism: 4, 6
- Squalene and cholesterol synthesis: 4, 7
- Geraniol degradation: 4, 9
- Nitrogen metabolism: 4, 5
- Vitamin A metabolism: 4, 8
- Naphthalene degradation: 4, 2
- Zeatin biosynthesis: 3, 4
- Fluorobenzoate degradation: 3, 1
- Tetrahydrobiopterin metabolism: 3, 2
- Primary amine metabolism: 3, 3
- Bile acid metabolism: 3, 2
- Fatty acid biosynthesis: 3, 2
- Taurine and hypotaurine metabolism: 3, 7
- Selenoamino acid metabolism: 3, 5
- ROS detoxification: 3, 10
- Polycyclic aromatic hydrocarbon degradation: 2, 1
- Chlorocyclohexane and chlorobenzene degradation: 2, 1
- Toluene degradation: 2, 3
- Atrazine degradation: 2, 2
- Benzoate degradation: 2, 2
- Oxidative phosphorylation: 2, 4
- Biosynthesis of siderophore group nonribosomal peptides: 2, 3
- Nicotine degradation: 2, 2
- tRNA Charging: 2, 3
- Xylene degradation: 2, 1
- Histone phosphorylation: 2, 5
- Limonene and pinene degradation: 2, 3
- CoA catabolism: 2, 3
- Carbon fixation pathways in prokaryotes: 1, 4
- Glycine, serine and threonine metabolism: 1, 1
- Phosphonate and phosphinate metabolism: 1, 1
- Transport, extracellular: 1, 0
- C5-branched dibasic acid metabolism: 1, 2
- Inorganic ion metabolism: 1, 1
- Arachidonic acid metabolism: 1, 2
- Alkaloid synthesis: 1, 1
- D-Arginine and D-ornithine metabolism: 1, 2
- Oxalate metabolism: 1, 2
- Cyanoamino acid metabolism: 1, 4
- Aminophosphonate metabolism: 1, 2
- Lipoate metabolism: 1, 2
- Phosphatidylinositol phosphate metabolism: 1, 1
- Carbon fixation in photosynthetic organisms: 1, 1
- Isoquinoline alkaloid biosynthesis: 1, 1
- Bile acid synthesis: 1, 5